De Novo Triacylglycerol Biosynthesis TG(20:1(11Z)/18:2(9Z,12Z)/18:3(6Z,9Z,12Z)) (SMP0022808, PW023683)

Organism: Homo sapiens
Category: Metabolic

Description
A triglyceride (TG, triacylglycerol, TAG, or triacylglyceride) is an ester derived from glycerol and three fatty acids. Triglycerides are the main constituents of body fat in humans and other animals, as well as vegetable fat. They are also present in the blood to enable the bidirectional transference of adipose fat and blood glucose from the liver, and are a major component of human skin oils. (Wikipedia) De novo biosynthesis of triglycerides is also known as the phosphatidic acid pathway, and it is mainly associated with the liver and adipose tissue. All membrane-localized enzymes are coloured dark green in the image. First, dihydroxyacetone phosphate (or glycerone phosphate) from glycolysis is used by the cytosolic enzyme glycerol-3-phosphate dehydrogenase [NAD(+)] to synthesize sn-glycerol 3-phosphate. Second, the mitochondrial outer membrane enzyme glycerol-3-phosphate acyltransferase esterifies an acyl-group to the sn-1 position of sn-glycerol 3-phosphate to form 1-acyl-sn-glycerol 3-phosphate (lysophosphatidic acid or LPA). The next three steps are localized to the endoplasmic reticulum membrane. The enzyme 1-acyl-sn-glycerol-3-phosphate acyltransferase converts LPA into phosphatidic acid (1,2-diacyl-sn-glycerol 3-phosphate) by esterifying an acyl-group to the sn-2 position of the glycerol backbone. Next, magnesium-dependent phosphatidate phosphatase catalyzes the conversion of phosphatidic acid into diacylglycerol. Last, the enzyme diacylglycerol O-acyltransferase synthesizes triacylglycerol from diacylglycerol and a fatty acyl-CoA.

Reactions
1. NADH + Dihydroxyacetone phosphate + Hydrogen Ion => NAD + Glycerol 3-phosphate; catalysed by Glycerol-3-phosphate dehydrogenase [NAD(+)], cytoplasmic (GPD1)
2. Gondoyl-CoA + Glycerol 3-phosphate => Coenzyme A + LPA(20:1(11Z)/0:0); catalysed by Glycerol-3-phosphate acyltransferase 1, mitochondrial (GPAM)
3. Linoleoyl-CoA + LPA(20:1(11Z)/0:0) => Coenzyme A + PA(20:1(11Z)/18:2(9Z,12Z)); catalysed by 1-acyl-sn-glycerol-3-phosphate acyltransferase alpha (AGPAT1)
4. Water + PA(20:1(11Z)/18:2(9Z,12Z)) => DG(20:1(11Z)/18:2(9Z,12Z)/0:0) + Phosphate; catalysed by Phosphatidate phosphatase LPIN1 (LPIN1)
5. DG(20:1(11Z)/18:2(9Z,12Z)/0:0) + gamma-Linolenoyl-CoA => Coenzyme A + TG(20:1(11Z)/18:2(9Z,12Z)/18:3(6Z,9Z,12Z)); catalysed by Diacylglycerol O-acyltransferase 1 (DGAT1)

Linked pathways
Glycolysis via Dihydroxyacetone phosphate

Proteins
Glycerol-3-phosphate acyltransferase 1, mitochondrial (GPAM, Q9HCL2); Glycerol-3-phosphate dehydrogenase [NAD(+)], cytoplasmic (GPD1, P21695); 1-acyl-sn-glycerol-3-phosphate acyltransferase alpha (AGPAT1, Q99943); Diacylglycerol O-acyltransferase 1 (DGAT1, O75907); Phosphatidate phosphatase LPIN1 (LPIN1, Q14693)

Metabolites
Coenzyme A; DG(20:1(11Z)/18:2(9Z,12Z)/0:0); Dihydroxyacetone phosphate; Glycerol 3-phosphate; Gondoyl-CoA; Hydrogen Ion; LPA(20:1(11Z)/0:0); Linoleoyl-CoA; NAD; NADH; PA(20:1(11Z)/18:2(9Z,12Z)); Phosphate; TG(20:1(11Z)/18:2(9Z,12Z)/18:3(6Z,9Z,12Z)); Water; gamma-Linolenoyl-CoA

References
PMID 18238778, PMID 21873652, PMID 16214399, PMID 8944226, PMID 24549054, PMID 7772607, PMID 14702039, PMID 17974005